Starch and sucrose metabolism in Arabidopsis thaliana
Subsystem of Model Exported from COBRA Toolbox (emilpaulitz/PCM), a genome-scale metabolic model of Arabidopsis thaliana. It holds 22 reactions and 37 genes.

1. Phosphoglucomutase, EC 5.4.2.2
   beta-D-glucose 6-phosphate <-> Glucose 1-phosphate  (chloroplast)
   Genes: LOC117933642 or lcl_NC_048431.1_prot_XP_034686946.1_780 or lcl_NC_048446.1_prot_XP_034711006.1_745
   KEGG R08639; MetaNetX MNXR145962

2. alpha-D-glucose 1,6-phosphomutase, EC 5.4.2.2
   2 H+, proton + Glucose 1-phosphate <-> D-Glucose 6-phosphate  (chloroplast)
   Genes: LOC117933642 or lcl_NC_048446.1_prot_XP_034711006.1_745
   KEGG R08639; MetaNetX MNXR145962

3. D-glucose-6-phosphate aldose-ketose-isomerase, EC 5.3.1.9
   D-Glucose 6-phosphate <-> D-Fructose 6-phosphate  (chloroplast)
   Genes: LOC117906609 or lcl_NC_048448.1_prot_XP_034675601.1_753
   KEGG R00771; MetaNetX MNXR197738

4. UDP-glucose:D-fructose-6-phosphate 2-alpha-D-glucosyltransferase, EC 2.4.1.14
   UDP-Glucose + D-Fructose 6-phosphate -> Uridine diphosphate + H+, proton + Sucrose 6'-phosphate  (chloroplast)
   Genes: Potri.018G124700 or Potri.018G025100 or Potri.006G064300 or Potri.017G057800 or Potri.013G095500 or Potri.001G317600
   Rhea 22172, 22173; KEGG R00766; MetaNetX MNXR152236
   Note: Evidence and GPR from Uniprot or BRENDA

5. UDP-glucose:D-fructose 2-alpha-D-glucosyltransferase, EC 2.4.1.13
   UDP-Glucose + D-Fructose <-> Uridine diphosphate + H+, proton + Sucrose  (chloroplast)
   Genes: SUS2
   Rhea 55092, 55093; KEGG R00806; MetaNetX MNXR198219
   Note: Evidence and GPR from Uniprot or BRENDA

6. G1P adenylyltransferase, EC 2.7.7.27
   Adenosine 5-triphosphate + H+, proton + Glucose 1-phosphate -> Diphosphate, Pyrophosphate + ADP-Glucose  (chloroplast)
   Genes: (APS2 and APL2) or (APS2 and APL4) or (APS2 and APL3) or (APS2 and APL1) or (APL2 and lcl_NC_048442.1_prot_XP_034701558.1_780) or (APL4 and lcl_NC_048442.1_prot_XP_034701558.1_780) or (APL3 and lcl_NC_048442.1_prot_XP_034701558.1_780) or (APL1 and lcl_NC_048442.1_prot_XP_034701558.1_780)
   Rhea 12120, 12121; KEGG R00948; MetaNetX MNXR145051

7. starch synthase, EC 2.4.1.21
   H2O, water + ADP-Glucose -> Adenosine 5-diphosphate + H+, proton + Starch, X+1 glucose units  (chloroplast)
   Genes: LOC117923817 or LOC117931242 or LOC117933849
   KEGG R06049

8. ATP:D-fructose 6-phosphotransferase, EC 2.7.1.1, 2.7.1.4
   Adenosine 5-triphosphate + H+, proton + D-Fructose -> Adenosine 5-diphosphate + D-Fructose 6-phosphate  (chloroplast)
   Genes: AT1G66430
   Rhea 16125, 16126; KEGG R00760; MetaNetX MNXR106668

9. UDP-glucose:glycogen 4-alpha-D-glucosyltransferase, EC 2.4.1.242
   UDP-Glucose + Starch, X+1 glucose units -> Uridine diphosphate + H+, proton + Starch, X+2 glucose units  (chloroplast)
   Genes: LOC117904518
   KEGG R00292

10. starch synthase, EC 2.4.1.21
   ADP-Glucose + Starch, X+2 glucose units -> Adenosine 5-diphosphate + H+, proton + Starch, X+3 glucose units  (chloroplast)
   Genes: LOC117923817 or LOC117931242 or LOC117933849
   KEGG R06049

11. amylase, EC 3.2.1.1, 3.2.1.2
   H2O, water + Starch, X+3 glucose units -> Maltose + Starch, X+1 glucose units  (chloroplast)
   Genes: (AMY3 and BAM6) or (AMY3 and lcl_NC_048435.1_prot_XP_034686412.1_1189) or (AMY3 and BAM2) or (AMY3 and BAM5) or (AMY3 and CT-BMY) or (AMY3 and BMY3)
   KEGG R06159

12. disproportionating enzyme, EC 2.4.1.25
   Maltose + Starch, X+1 glucose units -> Glucose + Starch, X+2 glucose units  (chloroplast)
   Genes: LOC117918727
   KEGG R06069

13. disproportionating enzyme, EC 2.4.1.25
   Maltose + Starch, X+2 glucose units -> Glucose + Starch, X+3 glucose units  (chloroplast)
   Genes: LOC117918727
   KEGG R06069

14. disproportionating enzyme, EC 2.4.1.25
   2 Starch, X+3 glucose units -> Glucose + Starch, X+5 glucose units  (chloroplast)
   Genes: LOC117918727
   KEGG R06069

15. amylase, EC 3.2.1.1, 3.2.1.2
   H2O, water + Starch, X+5 glucose units -> Maltose + Starch, X+3 glucose units  (chloroplast)
   Genes: (AMY3 and BAM6) or (AMY3 and lcl_NC_048435.1_prot_XP_034686412.1_1189) or (AMY3 and BAM2) or (AMY3 and BAM5) or (AMY3 and CT-BMY) or (AMY3 and BMY3)
   KEGG R06159

16. (starch) phosphorylase, EC 3.2.1.1, 2.4.1.1
   Orthophosphate + Starch, X+2 glucose units -> Glucose 1-phosphate + Starch, X+1 glucose units  (chloroplast)
   Genes: AMY3 and lcl_NC_048436.1_prot_XP_034687992.1_1123

17. starch synthase, EC 2.4.1.21
   ADP-Glucose + Starch, X+1 glucose units -> Adenosine 5-diphosphate + H+, proton + Starch, X+2 glucose units  (chloroplast)
   Genes: LOC117923817 or LOC117931242 or LOC117933849
   KEGG R06049

18. UDP-glucose:glycogen 4-alpha-D-glucosyltransferase, EC 2.4.1.242
   UDP-Glucose + Starch, X+2 glucose units -> Uridine diphosphate + H+, proton + Starch, X+3 glucose units  (chloroplast)
   Genes: LOC117904518

19. ADP-glucose glucose-1-phosphohydrolase, EC 3.6.1.21
   H2O, water + ADP-Glucose -> Adenosine 5-monophosphate + 2 H+, proton + Glucose 1-phosphate  (chloroplast)
   Genes: NUDX14
   KEGG R00951; MetaNetX MNXR152882
   Note: Imported from aragem model, gpr from Uniprot

20. sucrose glucohydrolase, EC 3.2.1.10, 3.2.1.20, 3.2.1.26, 3.2.1.48
   H2O, water + Sucrose -> Glucose + D-Fructose  (chloroplast)
   KEGG R00801; MetaNetX MNXR146419
   Note: Evidence and GPR from Uniprot or BRENDA

21. sucrose-6F-phosphate phosphohydrolase, EC 3.1.3.24
   H2O, water + Sucrose 6'-phosphate -> Orthophosphate + 2 H+, proton + Sucrose  (chloroplast)
   Genes: Potri.006G199800 or Potri.008G013300 or Potri.016G066100
   Rhea 19289, 19290; KEGG R00805; MetaNetX MNXR146446
   Note: Evidence and GPR from Uniprot or BRENDA

22. trehalose-6-phosphate phosphohydrolase, EC 3.1.3.12
   H2O, water + alpha,alpha'-Trehalose 6-phosphate -> Orthophosphate + 2 H+, proton + alpha,alpha-Trehalose  (chloroplast)
   Genes: A0AAN7RLJ0
   Rhea 23420, 23421; KEGG R02778; MetaNetX MNXR146581
   Note: Imported from aragem model, gpr from Uniprot